Lactobacillus plantarum strain Lp820 (Tjmoutinho/Lactobacillus): genome-scale metabolic model of Lactiplantibacillus plantarum
File 1590.585.xml in the GitHub repository Tjmoutinho/Lactobacillus.

The model has 1106 reactions, 1149 metabolites and 652 genes. Metabolites by compartment: cytosol 1049, extracellular 100.
The model file names no subsystems; reactions are grouped by the subsystem or pathway that their identifiers have in BiGG, VMH, KEGG or MetaCyc, so a group may be only a fragment of its pathway.

Subsystems (reactions, genes):
- Reactions with no subsystem: 279, 244
- Transport: 109, 114
- Exchange and demand reactions: 101, 0
- Purine metabolism: 46, 39
- Pyrimidine metabolism: 42, 39
- Glycolysis / Gluconeogenesis: 22, 41
- Glycine, serine and threonine metabolism: 22, 29
- Arginine and proline metabolism: 21, 18
- Fatty acid biosynthesis: 18, 5
- Porphyrin and chlorophyll metabolism: 17, 4
- Cysteine and methionine metabolism: 16, 17
- Phenylalanine, tyrosine and tryptophan biosynthesis: 16, 15
- Galactose metabolism: 15, 18
- Histidine metabolism: 15, 15
- Amino sugar and nucleotide sugar metabolism: 15, 16
- Alanine, aspartate and glutamate metabolism: 14, 19
- Pentose phosphate pathway: 13, 20
- Pentose and glucuronate interconversions: 12, 17
- Pantothenate and CoA biosynthesis: 11, 8
- One carbon pool by folate: 11, 7
- Folate biosynthesis: 10, 8
- Glycerophospholipid metabolism: 10, 10
- Fructose and mannose metabolism: 10, 12
- Terpenoid backbone biosynthesis: 9, 12
- Pyruvate metabolism: 9, 20
- Starch and sucrose metabolism: 8, 13
- Propanoate metabolism: 8, 14
- Riboflavin metabolism: 8, 6
- Thiamine metabolism: 8, 7
- Nicotinate and nicotinamide metabolism: 8, 9
- Peptidoglycan biosynthesis: 7, 5
- Lysine biosynthesis: 7, 4
- Vitamin B6 metabolism: 7, 4
- Glyoxylate and dicarboxylate metabolism: 7, 6
- Naphthalene degradation: 7, 6
- Ubiquinone and other terpenoid-quinone biosynthesis: 7, 8
- Primary bile acid biosynthesis: 6, 5
- Anthocyanin biosynthesis: 6, 1
- Glutathione metabolism: 5, 5
- Sphingolipid metabolism: 4, 3
- beta-Alanine metabolism: 4, 4
- Atrazine degradation: 4, 3
- Steroid biosynthesis: 4, 1
- Retinol metabolism: 4, 6
- Carbon fixation in photosynthetic organisms: 4, 6
- Glycerolipid metabolism: 4, 9
- Methane metabolism: 3, 5
- Phenylalanine metabolism: 3, 4
- Phosphonate and phosphinate metabolism: 3, 3
- Taurine and hypotaurine metabolism: 3, 6
- Geraniol degradation: 3, 1
- Lysine degradation: 3, 2
- Aminobenzoate degradation: 3, 2
- Valine, leucine and isoleucine degradation: 3, 1
- superpathway of chorismate metabolism: 3, 2
- Streptomycin biosynthesis: 3, 4
- Drug metabolism - cytochrome P450: 3, 5
- Tryptophan metabolism: 3, 2
- D-Glutamine and D-glutamate metabolism: 3, 3
- Limonene and pinene degradation: 2, 1
- Inositol phosphate metabolism: 2, 1
- Arachidonic acid metabolism: 2, 1
- Ether lipid metabolism: 2, 1
- Polycyclic aromatic hydrocarbon degradation: 2, 1
- Chloroalkane and chloroalkene degradation: 2, 5
- Fatty Acid Degradation: 2, 5
- D-Alanine metabolism: 2, 2
- Carotenoid biosynthesis: 2, 2
- Glycosphingolipid biosynthesis - ganglio series: 2, 2
- Benzoate degradation: 2, 1
- Zeatin biosynthesis: 2, 1
- Drug metabolism - other enzymes: 2, 2
- Tyrosine metabolism: 2, 10
- glycine betaine biosynthesis IV (from glycine): 2, 0
- S-adenosyl-L-methionine cycle I: 1, 1
- superpathway of purines degradation in plants: 1, 1
- homospermidine biosynthesis: 1, 1
- (aminomethyl)phosphonate degradation: 1, 1
- Tropane, piperidine and pyridine alkaloid biosynthesis: 1, 1
- 2-deoxy-D-glucose 6-phosphate degradation: 1, 1
- pyruvate fermentation to opines: 1, 1
- L-proline biosynthesis II (from arginine): 1, 4
- poly(ribitol phosphate) wall teichoic acid biosynthesis I (B. subtilis): 1, 1
- fructan biosynthesis: 1, 2
- glycerol degradation I: 1, 5
- citrate lyase activation: 1, 1
- Clavulanic acid biosynthesis: 1, 2
- Synthesis and degradation of ketone bodies: 1, 1
- Lipoic acid metabolism: 1, 2
- succinoglycan biosynthesis: 1, 1
- Flavone and flavonol biosynthesis: 1, 2
- Butanoate metabolism: 1, 2
- rubber biosynthesis: 1, 1
- Nitrogen metabolism: 1, 1
- sophoraflavanone G biosynthesis: 1, 1
- galactitol degradation: 1, 1
- glycerol degradation V: 1, 4
- heterolactic fermentation: 1, 2
- ATP biosynthesis: 1, 4
- Citrate cycle (TCA cycle): 1, 1
- Lipopolysaccharide biosynthesis: 1, 1
- superpathway of methylglyoxal degradation: 1, 2
- aerobic respiration I (cytochrome c): 1, 1
- dibenzothiophene desulfurization: 1, 3
- lactose degradation II: 1, 1
- Cyanoamino acid metabolism: 1, 1
- ophiobolin F biosynthesis: 1, 3
- Metabolism of xenobiotics by cytochrome P450: 1, 5
- Ascorbate and aldarate metabolism: 1, 1
- L-methionine salvage from L-homocysteine: 1, 1
- L-lysine biosynthesis V: 1, 1
- Sesquiterpenoid and triterpenoid biosynthesis: 1, 1
- Styrene degradation: 1, 1
- C5-Branched dibasic acid metabolism: 1, 1
- sedoheptulose bisphosphate bypass: 1, 3
- pentose phosphate pathway (oxidative branch) I: 1, 1
- superpathway of pentose and pentitol degradation: 1, 1
- enterobacterial common antigen biosynthesis: 1, 0
- superpathway of ergosterol biosynthesis I: 1, 0
- L-isoleucine degradation I: 1, 0
- L-leucine degradation I: 1, 0

Biomass reaction GramPositiveBiomass auto biomass: 41.2914 ATP + 0.00793966 NAD + 0.00793966 NADP + 0.00793966 CoA + 0.00793966 FAD + 0.00793966 Pyridoxal phosphate + 0.00793966 S-Adenosyl-L-methionine + 0.261005 L-Glutamate + 0.00793966 Heme + 0.00793966 Mn2+ + 0.409331 Glycine + 0.00793966 Zn2+ + 0.267561 L-Alanine + 0.0424026 GTP + 0.323695 L-Lysine + 0.148326 L-Aspartate + 0.00793966 GSH + 0.00793966 Sulfate + 0.193398 L-Arginine + 0.0261242 CTP + 0.261005 L-Glutamine + 0.216753 L-Serine + 0.00793966 TPP + 0.00793966 Cu2+ + 0.113498 L-Methionine + 0.0282247 UTP + 0.00793966 Ca2+ + 0.0544956 L-Tryptophan + 0.176189 L-Phenylalanine + 41.257 H+ + 0.11104 L-Tyrosine + 0.056954 L-Cysteine + 0.00793966 Tetrahydrofolate + 0.00793966 Cl- + 0.34746 L-Leucine + 0.0149048 dATP + 0.00793966 Putrescine + 0.0819482 L-Histidine + 0.161028 L-Proline + 0.148326 L-Asparagine + 0.00793966 Co2+ + 0.307716 L-Valine + 0.186842 L-Threonine + 0.00793966 Calomide + 0.00793966 10-Formyltetrahydrofolate + 0.00793966 K+ + 0.00793966 Riboflavin + 0.0119701 dGTP + 0.00793966 Mg + 0.00793966 Spermidine + 0.270429 L-Isoleucine + 0.00793966 5-Methyltetrahydrofolate + 0.0119701 dCTP + 0.0149048 TTP + 0.00793966 Siroheme + 0.00180606 Bactoprenyl diphosphate + 0.00793966 Fe2+ + 0.00793966 fe3 + 0.00180606 tcam + 0.00793966 ACP + 0.00793966 2-Demethylmenaquinone 8 + 0.00793966 Menaquinone 8 + 0.00858713 phosphatidylethanolamine dioctadecanoyl + 0.00858713 Phosphatidylglycerol dioctadecanoyl + 0.00793966 Ubiquinone-8 + 0.00180606 Peptidoglycan polymer (n subunits) + 0.00180606 glycerol teichoic acid (n=45), linked, unsubstituted + 0.00180606 glycerol teichoic acid (n=45), linked, D-ala substituted + 0.00180606 glycerol teichoic acid (n=45), linked, glucose substituted + 0.00858713 Diisoheptadecanoylphosphatidylethanolamine + 0.00858713 Dianteisoheptadecanoylphosphatidylethanolamine + 0.00858713 Diisoheptadecanoylphosphatidylglycerol + 0.00858713 Dianteisoheptadecanoylphosphatidylglycerol + 0.00180606 Stearoyllipoteichoic acid (n=24), linked, unsubstituted + 0.00180606 Isoheptadecanoyllipoteichoic acid (n=24), linked, unsubstituted + 0.00180606 Anteisoheptadecanoyllipoteichoic acid (n=24), linked, unsubstituted + 0.00180606 Stearoyllipoteichoic acid (n=24), linked, glucose substituted + 0.00180606 Isoheptadecanoyllipoteichoic acid (n=24), linked, glucose substituted + 0.00180606 Anteisoheptadecanoyllipoteichoic acid (n=24), linked, glucose substituted + 0.00180606 Stearoyllipoteichoic acid (n=24), linked, N-acetyl-D-glucosamine + 0.00180606 Isoheptadecanoyllipoteichoic acid (n=24), linked, N-acetyl-D-glucosamine + 0.00180606 Anteisoheptadecanoyllipoteichoic acid (n=24), linked, N-acetyl-D-glucosamine + 0.00180606 Stearoyllipoteichoic acid (n=24), linked, D-alanine substituted + 0.00180606 Isoheptadecanoyllipoteichoic acid (n=24), linked, D-alanine substituted + 0.00180606 Anteisoheptadecanoyllipoteichoic acid (n=24), linked, D-alanine substituted + 0.00858713 Stearoylcardiolipin (B. subtilis) + 0.00858713 Isoheptadecanoylcardiolipin (B. subtilis) + 0.00858713 Anteisoheptadecanoylcardiolipin (B. subtilis) + Protein biosynthesis + DNA replication + RNA transcription => 45.354 H2O + 41.257 ADP + 41.2491 Phosphate + 0.184896 PPi + 0.00793966 Dimethylbenzimidazole + 0.00793966 Cobinamide + Biomass + 0.00793966 apo-ACP + 0.00722423 Peptidoglycan polymer (n-1 subunits)